One subsystem of EMBL GEMs Staphylococcus pettenkoferi FDAARGOS 288, a genome-scale metabolic model of Staphylococcus pettenkoferi FDAARGOS 288: 14 reactions and 10 genes.
The model file names no subsystems; reactions are grouped by the subsystem or pathway that their identifiers have in BiGG, VMH, KEGG or MetaCyc, so a group may be only a fragment of its pathway.

- H+ + 2 Pyruvate -> (S)-2-Acetolactate + CO2 in the cytosol. Acetolactate synthase (EC 2.2.1.6), no gene assigned.
- (R)-2,3-Dihydroxy-3-methylbutanoate -> 3-Methyl-2-oxobutanoate + H2O in the cytosol. Dihydroxy-acid dehydratase (2,3-dihydroxy-3-methylbutanoate) (EC 4.2.1.9), encoded by WP_002472323.1 or WP_002472689.1.
- 3-Methyl-2-oxobutanoate + Acetyl-CoA + H2O -> 3-Carboxy-3-hydroxy-4-methylpentanoate + CoA + H+ in the cytosol. 2-isopropylmalate synthase (EC 2.3.3.13), encoded by WP_002472695.1.
- 2-Isopropylmaleate + H2O <-> 3-Carboxy-3-hydroxy-4-methylpentanoate in the cytosol. 2-isopropylmalate hydratase (EC 4.2.1.33), encoded by WP_002472685.1 and WP_088606356.1.
- 2-Oxoglutarate + L-Valine <-> 3-Methyl-2-oxobutanoate + L-Glutamate in the cytosol. Valine transaminase (EC 2.6.1.6), encoded by WP_002471161.1.
- 2-Oxoglutarate + L-Isoleucine <-> (S)-3-Methyl-2-oxopentanoate + L-Glutamate in the cytosol. Isoleucine transaminase (EC 2.6.1.42), encoded by WP_002471161.1.
- 2-Oxoglutarate + L-Leucine <-> 4-Methyl-2-oxopentanoate + L-Glutamate in the cytosol. Leucine transaminase (EC 2.6.1.67), encoded by WP_002471161.1.
- 3-Carboxy-2-hydroxy-4-methylpentanoate + NAD+ -> 3-Carboxy-4-methyl-2-oxopentanoate + H+ + NADH in the cytosol. 3-isopropylmalate dehydrogenase (EC 1.1.1.85), encoded by WP_002472692.1.
- 3-Carboxy-4-methyl-2-oxopentanoate + H+ -> 4-Methyl-2-oxopentanoate + CO2 in the cytosol. 2-Oxo-4-methyl-3-carboxypentanoate decarboxylation (EC 1.1.1.85), encoded by WP_002472692.1 (can also be spontaneous).
- 3-Carboxy-2-hydroxy-4-methylpentanoate <-> 2-Isopropylmaleate + H2O in the cytosol. 3-isopropylmalate dehydratase (EC 4.2.1.33), encoded by WP_002472685.1 and WP_088606356.1.
- L-Threonine -> 2-Oxobutanoate + Ammonium in the cytosol. L-threonine deaminase (EC 4.3.1.19), encoded by WP_002471671.1 or WP_088606357.1.
- 2-Oxobutanoate + H+ + Pyruvate -> (S)-2-Aceto-2-hydroxybutanoate + CO2 in the cytosol. 2-aceto-2-hydroxybutanoate synthase (EC 2.2.1.6), no gene assigned.
- (S)-2-Aceto-2-hydroxybutanoate + H+ + NADPH <-> (R)-2,3-Dihydroxy-3-methylpentanoate + NADP+ in the cytosol. Ketol-acid reductoisomerase (2-Acetolactate) (EC 1.1.1.86), encoded by WP_002472696.1.
- (R)-2,3-Dihydroxy-3-methylpentanoate -> (S)-3-Methyl-2-oxopentanoate + H2O in the cytosol. Dihydroxy-acid dehydratase (2,3-dihydroxy-3-methylpentanoate) (EC 4.2.1.9), encoded by WP_002472323.1 or WP_002472689.1.

Genes: WP_002472323.1, WP_002472689.1, WP_002471161.1, WP_002472692.1, WP_002472685.1, WP_088606356.1, WP_002472695.1, WP_002472696.1, WP_002471671.1, WP_088606357.1

Subsystem: Valine, leucine, and isoleucine metabolism